# Citrate cycle (TCA cycle) - Ehrlichia ruminantium Gardel
KEGG pathway erg00020
Organism: Ehrlichia ruminantium Gardel (Prokaryotes > Bacteria > Alphaproteobacteria > Ehrlichia)
The steps and any description are KEGG's general ones. This genome's genes are matched to them by orthology.
Class: Metabolism > Carbohydrate metabolism

Citrate cycle (TCA cycle, Krebs cycle) (module M00009, complete in this genome):
(1) Acetyl-CoA + Oxaloacetate <=> Citrate. Citrate + CoA <=> Acetyl-CoA + H2O + Oxaloacetate (R00351, EC 2.3.3.1). Catalysed by citrate synthase: gltA (ERGA_CDS_00660).
(2) Citrate <=> Isocitrate. Citrate <=> cis-Aconitate + H2O (R01325, EC 4.2.1.3). Catalysed by aconitate hydratase A / 2-methylisocitrate dehydratase: acnA (ERGA_CDS_08270). Then: Isocitrate <=> cis-Aconitate + H2O (R01900, EC 4.2.1.3). Catalysed by aconitate hydratase A / 2-methylisocitrate dehydratase: acnA. Alternatively: Citrate <=> Isocitrate (R01324, EC 4.2.1.3). Catalysed by aconitate hydratase A / 2-methylisocitrate dehydratase: acnA.
(3) Isocitrate => 2-Oxoglutarate. Isocitrate + NADP+ <=> Oxalosuccinate + NADPH + H+ (R01899, EC 1.1.1.42). Catalysed by isocitrate dehydrogenase: icd (ERGA_CDS_08940). Then: Oxalosuccinate <=> 2-Oxoglutarate + CO2 (R00268, EC 1.1.1.42). Catalysed by isocitrate dehydrogenase: icd. Alternatively: Isocitrate + NADP+ <=> 2-Oxoglutarate + CO2 + NADPH + H+ (R00267, EC 1.1.1.42). Catalysed by isocitrate dehydrogenase: icd.
(4) 2-Oxoglutarate + Enzyme N6-(lipoyl)lysine => [Dihydrolipoyllysine-residue succinyltransferase] S-succinyldihydrolipoyllysine. 2-Oxoglutarate + Thiamin diphosphate <=> 3-Carboxy-1-hydroxypropyl-ThPP + CO2 (R00621, EC 1.2.4.2). Catalysed by 2-oxoglutarate dehydrogenase E1 component: sucA (ERGA_CDS_02650). Then: 3-Carboxy-1-hydroxypropyl-ThPP + Enzyme N6-(lipoyl)lysine <=> [Dihydrolipoyllysine-residue succinyltransferase] S-succinyldihydrolipoyllysine + Thiamin diphosphate (R03316, EC 1.2.4.2). Catalysed by 2-oxoglutarate dehydrogenase E1 component: sucA. Alternatively: 2-Oxoglutarate + Enzyme N6-(lipoyl)lysine <=> [Dihydrolipoyllysine-residue succinyltransferase] S-succinyldihydrolipoyllysine + CO2 (R01700, EC 1.2.4.2). Catalysed by 2-oxoglutarate dehydrogenase E1 component: sucA.
(5) [Dihydrolipoyllysine-residue succinyltransferase] S-succinyldihydrolipoyllysine <=> Succinyl-CoA + Enzyme N6-(dihydrolipoyl)lysine. Succinyl-CoA + Enzyme N6-(dihydrolipoyl)lysine <=> CoA + [Dihydrolipoyllysine-residue succinyltransferase] S-succinyldihydrolipoyllysine (R02570, EC 2.3.1.61). Catalysed by 2-oxoglutarate dehydrogenase E2 component (dihydrolipoamide succinyltransferase): sucB (ERGA_CDS_08590).
(6) Enzyme N6-(dihydrolipoyl)lysine <=> Enzyme N6-(lipoyl)lysine. Enzyme N6-(dihydrolipoyl)lysine + NAD+ <=> Enzyme N6-(lipoyl)lysine + NADH + H+ (R07618, EC 1.8.1.4). Catalysed by dihydrolipoyl dehydrogenase: lpd (ERGA_CDS_01340), lpd (ERGA_CDS_05280).
(7) Succinyl-CoA <=> Succinate. ATP + Succinate + CoA <=> ADP + Orthophosphate + Succinyl-CoA (R00405, EC 6.2.1.5). Catalysed by succinyl-CoA synthetase alpha subunit: sucD (ERGA_CDS_01430); succinyl-CoA synthetase beta subunit: sucC (ERGA_CDS_01440).
(8) Succinate <=> Fumarate. Quinone + Succinate <=> Hydroquinone + Fumarate (R02164, EC 1.3.5.1). Catalysed by succinate dehydrogenase flavoprotein subunit: sdhA (ERGA_CDS_07080); succinate dehydrogenase iron-sulfur subunit: sdhB (ERGA_CDS_07070); succinate dehydrogenase cytochrome b subunit: sdhC (ERGA_CDS_01840); succinate dehydrogenase membrane anchor subunit: sdhD (ERGA_CDS_01850).
(9) Fumarate <=> (S)-Malate. (S)-Malate <=> Fumarate + H2O (R01082, EC 4.2.1.2). Catalysed by fumarate hydratase, class II: fumC (ERGA_CDS_06550).
(10) (S)-Malate <=> Oxaloacetate. (S)-Malate + NAD+ <=> Oxaloacetate + NADH + H+ (R00342, EC 1.1.1.37). Catalysed by malate dehydrogenase: mdh (ERGA_CDS_04180).

Pyruvate oxidation, pyruvate => acetyl-CoA (module M00307, complete in this genome):
(1) Pyruvate + Thiamin diphosphate => 2-(alpha-Hydroxyethyl)thiamine diphosphate. Pyruvate + Thiamin diphosphate <=> 2-(alpha-Hydroxyethyl)thiamine diphosphate + CO2 (R00014, EC 1.2.4.1). Catalysed by pyruvate dehydrogenase E1 component subunit alpha: pdhA (ERGA_CDS_07830); pyruvate dehydrogenase E1 component subunit beta: pdhB (ERGA_CDS_00910).
(2) 2-(alpha-Hydroxyethyl)thiamine diphosphate + Enzyme N6-(lipoyl)lysine <=> [Dihydrolipoyllysine-residue acetyltransferase] S-acetyldihydrolipoyllysine + Thiamin diphosphate (R03270, EC 1.2.4.1). Catalysed by pyruvate dehydrogenase E1 component subunit alpha: pdhA; pyruvate dehydrogenase E1 component subunit beta: pdhB.
(3) [Dihydrolipoyllysine-residue acetyltransferase] S-acetyldihydrolipoyllysine <=> Acetyl-CoA + Enzyme N6-(dihydrolipoyl)lysine. Acetyl-CoA + Enzyme N6-(dihydrolipoyl)lysine <=> CoA + [Dihydrolipoyllysine-residue acetyltransferase] S-acetyldihydrolipoyllysine (R02569, EC 2.3.1.12). Catalysed by pyruvate dehydrogenase E2 component (dihydrolipoyllysine-residue acetyltransferase): pdhC (ERGA_CDS_00580).
  Alternative to steps 1-3: Pyruvate => Acetyl-CoA. Pyruvate + CoA + NAD+ <=> Acetyl-CoA + CO2 + NADH + H+ (R00209, EC 1.2.1.104). Catalysed by pyruvate dehydrogenase E1 component subunit alpha: pdhA; pyruvate dehydrogenase E1 component subunit beta: pdhB; dihydrolipoyl dehydrogenase: lpd; pyruvate dehydrogenase E2 component (dihydrolipoyllysine-residue acetyltransferase): pdhC.
(4) Enzyme N6-(dihydrolipoyl)lysine <=> Enzyme N6-(lipoyl)lysine. Reaction R07618 (lpd), as in step 6 of module M00009.

Modules complete in this genome:
  Citrate cycle, first carbon oxidation, oxaloacetate => 2-oxoglutarate (M00010)
  Citrate cycle, second carbon oxidation, 2-oxoglutarate => oxaloacetate (M00011)
  Citrate cycle (TCA cycle, Krebs cycle) (M00009)
  Pyruvate oxidation, pyruvate => acetyl-CoA (M00307)
